Path2Models BMID000000141269: Biosynthesis of type II polyketide products
Organism: Polymorphum gilvum (strain LMG 25793 / CGMCC 1.9160 / SL003B-26A1)
1 reaction and 3 genes.
The model assigns no subsystems; reactions are grouped by the KEGG pathway of their KEGG reaction, so a group may be only a fragment of its pathway. Arrows are two-way because the pipeline did not curate directions.

reaction | equation | compartment | EC | gene rule | PMID
MNXR55427_i: FMNH2:NAD+ oxidoreductase | 2 H(+) + NADH(2-) + flavin mononucleotide <-> FMNH2 + NAD(+) | intracellular | 1.5.1.-, 1.5.1.29, 1.5.1.39, 1.5.1.41, 1.5.1.42 | SL003B_1415 or MetaCyc_GJ0L_1671_MONOMER or MetaCyc_GJ0L_3121_MONOMER | -